Carbohydrates and related molecules in Parabacteroides distasonis ATCC 8503
Subsystem of EMBL GEMs Parabacteroides distasonis ATCC 8503, a genome-scale metabolic model of Parabacteroides distasonis ATCC 8503. It holds 4 reactions and 3 genes.
The model file names no subsystems; reactions are grouped by the subsystem or pathway that their identifiers have in BiGG, VMH, KEGG or MetaCyc, so a group may be only a fragment of its pathway.

reaction | equation | compartment | EC | gene rule | PMID
ALDD31_1: Aldehyde dehydrogenase  aminoacetaldehyde  NAD | H2O + NAD+ + Aminoacetaldehyde → Glycine + H+ + NADH | cytosol | - | - | -
LAAF: Alpha N arabinofuranosidase | 3 H2O + Alpha L Arabinan → 3 L-Arabinose | extracellular space | - | WP_005854721.1 or WP_011966505.1 | -
MCA: Methyl cis aconitase | 2-Methylcitrate ⇌ Methylisocitrate | cytosol | - | - | -
MLTG6: Maltodextrin glucosidase  dextrin | 2 H2O + Dextrin → 2 D-Glucose | cytosol | - | WP_011966249.1 | -

Genes: WP_005854721.1, WP_011966505.1, WP_011966249.1